A KEGG organism pathway
Organism: Bdellovibrio bacteriovorus HD100 (Prokaryotes > Bacteria > Bdellovibrionota > Bdellovibrio)
Genes are placed on KEGG's reference pathway by orthology. The organism may not use every step.

Reactions:
* D-Glucose 1-phosphate => dTDP-glucose. dTTP + D-Glucose 1-phosphate <=> Diphosphate + dTDP-glucose (R02328, EC 2.7.7.24). Catalysed by glucose-1-phosphate thymidylyltransferase: rfbA (Bd1870).
* dTDP-glucose => dTDP-4-oxo-6-deoxy-D-glucose. dTDP-glucose <=> dTDP-4-oxo-6-deoxy-D-glucose + H2O (R06513, EC 4.2.1.46). Catalysed by dTDP-glucose 4,6-dehydratase: rmlB (Bd1869).

This pathway is Acarbose and validamycin biosynthesis - Bdellovibrio bacteriovorus HD100.
KEGG pathway bba00525
Class: Metabolism > Biosynthesis of other secondary metabolites
